Pentose and glucuronate interconversions in Niastella koreensis
Subsystem of 354356.0 (lanl/friendlyNets), a genome-scale metabolic model of Niastella koreensis. It holds 20 reactions and 16 genes.
The model file names no subsystems; reactions are grouped by the subsystem or pathway that their identifiers have in BiGG, VMH, KEGG or MetaCyc, so a group may be only a fragment of its pathway.

reaction | equation | compartment | EC | gene rule | PMID
ATP:D-ribulose 5-phosphotransferase | D-Ribulose + ATP -> ADP + H+ + D-Ribulose5-phosphate | cytosol | 2.7.1.16, 2.7.1.47 | WP_014219848.1 | -
5-Dehydro-4-deoxy-D-glucuronate ketol-isomerase | 5-Dehydro-4-deoxy-D-glucuronate <-> 2,5-Diketo-3-deoxy-D-gluconate | cytosol | 5.3.1.17 | WP_014217023.1 | -
2-Dehydro-3-deoxy-D-gluconate:NAD+ 5-oxidoreductase | NAD + 2-keto-3-deoxygluconate <-> NADH + H+ + 2,5-Diketo-3-deoxy-D-gluconate | cytosol | 1.1.1.125, 1.1.1.127 | WP_172642139.1 | -
L-Arabinose aldose-ketose-isomerase | L-Arabinose <-> L-Ribulose | cytosol | 5.3.1.4 | WP_014219850.1 | -
ATP:L-ribulose 5-phosphotransferase | ATP + L-Ribulose -> ADP + H+ + L-ribulose-5-phosphate | cytosol | 2.7.1.16 | WP_014219848.1 | -
L-ribulose-5-phosphate 4-epimerase | L-ribulose-5-phosphate <-> D-Xylulose5-phosphate | cytosol | 5.1.3.4 | WP_014219849.1 | -
D-xylose aldose-ketose-isomerase | Xylose <-> D-Lyxulose | cytosol | 5.3.1.5 | WP_014217259.1 | -
ATP:D-xylulose 5-phosphotransferase | D-Lyxulose + ATP -> D-Xylulose5-phosphate + ADP + H+ | cytosol | 2.7.1.17 | WP_014217258.1 | -
3-Dehydro-L-gulonate:NADP+ 2-oxidoreductase | 3-Dehydro-L-gulonate + NADP <-> 2,3-Dioxo-L-gulonate + NADPH + H+ | cytosol | 1.1.1.130 | WP_014219862.1 | -
3-Dehydro-L-gulonate:NAD+ 2-oxidoreductase | NAD + 3-Dehydro-L-gulonate <-> NADH + H+ + 2,3-Dioxo-L-gulonate | cytosol | 1.1.1.130 | WP_014219862.1 | -
D-Galacturonate aldose-ketose-isomerase | D-Galacturonate <-> D-Tagaturonate | cytosol | 5.3.1.12 | WP_014221443.1 | -
D-Altronate:NAD+ 3-oxidoreductase | D-Altronate + NAD <-> NADH + H+ + D-Tagaturonate | cytosol | 1.1.1.58 | WP_014221445.1 | -
D-Galacturonate aldose-ketose-isomerase | galacturonate <-> D-Tagaturonate | cytosol | 5.3.1.12 | WP_014221443.1 | -
2,5-dioxopentanoate:NADP+ 5-oxidoreductase | H2O + NADP + 2,5-Dioxopentanoate -> NADPH + 2-Oxoglutarate + 2 H+ | cytosol | 1.2.1.26, 1.2.1.3 | WP_014218830.1 | -
D-altronate hydro-lyase (2-dehydro-3-deoxy-D-gluconate-forming) | D-Altronate -> H2O + 2-keto-3-deoxygluconate | cytosol | 4.2.1.7 | WP_014221444.1 | -
D-mannonate hydro-lyase | D-Mannonate -> H2O + 2-keto-3-deoxygluconate | cytosol | 4.2.1.8 | WP_014221509.1 or WP_014217050.1 | -
L-lyxose aldose-ketose-isomerase | L-Lyxulose <-> L-Lyxose | cytosol | 5.3.1.- | WP_014219870.1 | -
D-glucuronate aldose-ketose-isomerase | Glucuronate <-> D-Fructuronate | cytosol | 5.3.1.12 | WP_014221443.1 | -
UTP:alpha-D-glucose-1-phosphate uridylyltransferase | UTP + Glucose-1-phosphate -> PPi + UDP-glucose | cytosol | 2.7.7.9 | - | -
UDP-glucose:NAD+ 6-oxidoreductase | H2O + 2 NAD + UDP-glucose <-> UDPglucuronate + 2 NADH + 3 H+ | cytosol | 1.1.1.22 | WP_014221177.1 | -